Vitamin B2 metabolism in Campylobacter jejuni subsp jejuni 04199
Subsystem of AGORA2 Campylobacter jejuni subsp jejuni 04199, a genome-scale metabolic model of Campylobacter jejuni subsp jejuni 04199, version 2.01. It holds 11 reactions and 9 genes.

reaction | equation | compartment | EC | gene rule | PMID
3,4-Dihydroxy-2-butanone-4-phosphate synthase | D-ribulose 5-phosphate(2-) → 3,4-dihydroxy-2-butanone 4-phosphate + Formate + H+ | cytosol | 4.1.99.12 | 1111076.3.1697_6.peg | -
riboflavin synthase | 4-(1-D-Ribitylamino)-5-aminouracil + 3,4-dihydroxy-2-butanone 4-phosphate → 6,7-Dimethyl-8-(1-D-ribityl)lumazine + 2 H2O + phosphate | cytosol | 2.5.1.9 | 1111076.3.1458_8.peg | -
riboflavin synthase | 2 6,7-Dimethyl-8-(1-D-ribityl)lumazine → 4-(1-D-Ribitylamino)-5-aminouracil + Riboflavin | cytosol | 2.5.1.9 | 1111076.3.86_10.peg | -
Riboflavin Kinase | ATP + Riboflavin → ADP + FMN + H+ | cytosol | 2.7.1.26 | 1111076.3.1613_17_19.peg | -
FMN Adenylyltransferase | ATP + FMN + H+ → FAD + Diphosphate | cytosol | 2.7.7.2 | 1111076.3.1613_17_19.peg | -
diaminohydroxyphosphoribosylaminopryrimidine deaminase (25drapp) | 2,5-Diamino-6-(ribosylamino)-4-(3H)-pyrimidinone 5-phosphate + H2O + H+ → 5-Amino-6-(5-phosphoribosylamino)uracil + Ammonium | cytosol | 3.5.4.26 | 1111076.3.679_2_5.peg | -
5-amino-6-(5-phosphoribosylamino)uracil reductase | 5-Amino-6-(5-phosphoribosylamino)uracil + H+ + NADPH → 5-Amino-6-(5-phosphoribitylamino)uracil + NADP+ | cytosol | 1.1.1.193 | 1111076.3.679_2_5.peg | -
pyrimidine phosphatase | 5-Amino-6-(5-phosphoribitylamino)uracil + H2O → 4-(1-D-Ribitylamino)-5-aminouracil + phosphate | cytosol | 3.1.3.- | - | -
GTP cyclohydrolase II | GTP + 3 H2O → 2,5-Diamino-6-hydroxy-4-(5-phosphoribosylamino)-pyrimidine + Formate + 2 H+ + Diphosphate | cytosol | 3.5.4.25 | 1111076.3."1697_6.peg or 1111076.3.278".peg | -
diaminohydroxyphosphoribosylaminopyrimidine deaminase | 2,5-Diamino-6-hydroxy-4-(5-phosphoribosylamino)-pyrimidine + H2O + H+ → 5-Amino-6-(5-phosphoribosylamino)uracil + Ammonium | cytosol | 3.5.4.26 | CJMHH5_RS03460 and CJMHH5_RS03460 | -
GTP diphosphokinase | ATP + GTP → AMP + Guanosine 3-diphosphate 5-triphosphate + H+ | cytosol | 2.7.6.5 | CJMHH5_RS00165 | -